A KEGG organism pathway
Organism: Acinetobacter baumannii TYTH-1 (Prokaryotes > Bacteria > other Gammaproteobacteria > Acinetobacter)
Projected from a reference pathway through KEGG orthologs, so not all of it need apply to this organism.

[Reaction sequence 1]
1. Benzoate => (1R,6S)-1,6-Dihydroxycyclohexa-2,4-diene-1-carboxylate. Benzoate + NADH + H+ + Oxygen <=> (1R,6S)-1,6-Dihydroxycyclohexa-2,4-diene-1-carboxylate + NAD+ (R05621, EC 1.14.12.10). Catalysed by benzoate/toluate 1,2-dioxygenase subunit alpha: M3Q_1571; benzoate/toluate 1,2-dioxygenase subunit beta: M3Q_1570; benzoate/toluate 1,2-dioxygenase reductase component: M3Q_1569.
2. (1R,6S)-1,6-Dihydroxycyclohexa-2,4-diene-1-carboxylate => Catechol. (1R,6S)-1,6-Dihydroxycyclohexa-2,4-diene-1-carboxylate + NAD+ <=> Catechol + NADH + CO2 + H+ (R00813, EC 1.3.1.25). Catalysed by dihydroxycyclohexadiene carboxylate dehydrogenase: M3Q_1568.
3. New starting compound: Toluate => cis-1,2-Dihydroxy-4-methylcyclohexa-3,5-diene-1-carboxylate. Toluate + Oxygen + NADH + H+ <=> cis-1,2-Dihydroxy-4-methylcyclohexa-3,5-diene-1-carboxylate + NAD+ (R05290, EC 1.14.12.-). Catalysed by benzoate/toluate 1,2-dioxygenase subunit alpha: M3Q_1571; benzoate/toluate 1,2-dioxygenase subunit beta: M3Q_1570; benzoate/toluate 1,2-dioxygenase reductase component: M3Q_1569.
4. cis-1,2-Dihydroxy-4-methylcyclohexa-3,5-diene-1-carboxylate => 4-Methylcatechol. cis-1,2-Dihydroxy-4-methylcyclohexa-3,5-diene-1-carboxylate + NAD+ <=> 4-Methylcatechol + CO2 + NADH + H+ (R05292, EC 1.3.1.67). Catalysed by dihydroxycyclohexadiene carboxylate dehydrogenase: M3Q_1568.
5. New starting compound: o-Toluate => 1,2-Dihydroxy-6-methylcyclohexa-3,5-dienecarboxylate. o-Toluate + Oxygen + NADH + H+ <=> 1,2-Dihydroxy-6-methylcyclohexa-3,5-dienecarboxylate + NAD+ (R05428, EC 1.14.12.-). Catalysed by benzoate/toluate 1,2-dioxygenase subunit alpha: M3Q_1571; benzoate/toluate 1,2-dioxygenase subunit beta: M3Q_1570; benzoate/toluate 1,2-dioxygenase reductase component: M3Q_1569.
6. 1,2-Dihydroxy-6-methylcyclohexa-3,5-dienecarboxylate => 2,3-Dihydroxytoluene. 1,2-Dihydroxy-6-methylcyclohexa-3,5-dienecarboxylate + NAD+ <=> 2,3-Dihydroxytoluene + NADH + CO2 + H+ (R05314, EC 1.3.1.68). Catalysed by dihydroxycyclohexadiene carboxylate dehydrogenase: M3Q_1568.
7. New starting compound: m-Methylbenzoate => 1,6-Dihydroxy-5-methylcyclohexa-2,4-dienecarboxylate. m-Methylbenzoate + NADH + Oxygen + H+ <=> 1,6-Dihydroxy-5-methylcyclohexa-2,4-dienecarboxylate + NAD+ (R05665, EC 1.14.12.-). Catalysed by benzoate/toluate 1,2-dioxygenase subunit alpha: M3Q_1571; benzoate/toluate 1,2-dioxygenase subunit beta: M3Q_1570; benzoate/toluate 1,2-dioxygenase reductase component: M3Q_1569.
8. 1,6-Dihydroxy-5-methylcyclohexa-2,4-dienecarboxylate => 2,3-Dihydroxytoluene. 1,6-Dihydroxy-5-methylcyclohexa-2,4-dienecarboxylate + NAD+ <=> 2,3-Dihydroxytoluene + CO2 + NADH + H+ (R05309, EC 1.3.1.-). Catalysed by dihydroxycyclohexadiene carboxylate dehydrogenase: M3Q_1568.

[Further reactions]
- Toluate => cis-1,2-Dihydroxy-4-methylcyclohexa-3,5-diene-1-carboxylate. Toluate + Oxygen + NADPH + H+ <=> cis-1,2-Dihydroxy-4-methylcyclohexa-3,5-diene-1-carboxylate + NADP+ (R05291, EC 1.14.12.-). Catalysed by benzoate/toluate 1,2-dioxygenase subunit alpha: M3Q_1571; benzoate/toluate 1,2-dioxygenase subunit beta: M3Q_1570; benzoate/toluate 1,2-dioxygenase reductase component: M3Q_1569.
- cis-1,2-Dihydroxy-4-methylcyclohexa-3,5-diene-1-carboxylate => 4-Methylcatechol. cis-1,2-Dihydroxy-4-methylcyclohexa-3,5-diene-1-carboxylate + NADP+ <=> 4-Methylcatechol + CO2 + NADPH + H+ (R05293, EC 1.3.1.67). Catalysed by dihydroxycyclohexadiene carboxylate dehydrogenase: M3Q_1568.

Name of this pathway: Xylene degradation - Acinetobacter baumannii TYTH-1
KEGG pathway abh00622
Class: Metabolism > Xenobiotics biodegradation and metabolism

[Modules complete in this genome]
- Benzoate degradation, benzoate => catechol / methylbenzoate => methylcatechol (M00551)
